One subsystem of Path2Models BMID000000140532, a genome-scale metabolic model of Beijerinckia indica subsp. indica (strain ATCC 9039 / DSM 1715 / NCIB 8712): 1 reaction and 2 genes.
The model assigns no subsystems; reactions are grouped by the KEGG pathway of their KEGG reaction, so a group may be only a fragment of its pathway. Arrows are two-way because the pipeline did not curate directions.

1. ATP:D-glucose 6-phosphotransferase, EC 2.7.1.1, 2.7.1.2
   H(+) + beta-D-glucose 6-phosphate(2-) + ADP ⇌ ATP + D-glucopyranose  (intracellular)
   Genes: Bind_2915 or Bind_3293
   KEGG R00299

Genes: Bind_2915, Bind_3293

Subsystem: Butirosin and neomycin biosynthesis